One subsystem of Nostoc-punctiforme (paromita98/RECONSTRUCTION-OF-GENOME-SCALE-METABOLIC-MODEL), a genome-scale metabolic model of Nostoc punctiforme: 5 reactions.

reaction | equation | compartment | EC | gene rule | PMID
salicylate,NADH:oxygen oxidoreductase (1-hydroxylating, decarboxylating) | 2 H+ + O2 + NADH + SALC -> H2O + CO2 + Catechol + NAD | cytosol | 1.14.13.1 | - | -
1-hydroxy-2-naphthoate,NADH:oxygen oxidoreductase (2-hydroxylating, decarboxylating) | 2 H+ + O2 + NADH + 1-Hydroxy-2-naphthoate -> H2O + CO2 + NAD + 1,2-Naphthalenediol | cytosol | 1.14.13.1 | - | -
salicylate,NADH:oxygen oxidoreductase (1-hydroxylating,decarboxylating) | 2 H+ + O2 + NADH + 3-Methylsalicylate -> H2O + CO2 + NAD + 3-Methylcatechol | cytosol | 1.14.13.1 | - | -
salicylate,NADH:oxygen oxidoreductase (1-hydroxylating,decarboxylating) | 2 H+ + O2 + NADH + 4-Hydroxymethylsalicylate -> H2O + CO2 + NAD + 4-Hydroxymethylcatechol | cytosol | 1.14.13.1 | - | -
salicylate,NADH:oxygen oxidoreductase (1-hydroxylating,decarboxylating) | 2 H+ + O2 + NADH + m-Cresotic acid -> H2O + CO2 + NAD + 4-Methylcatechol | cytosol | 1.14.13.1 | - | -

Subsystem: methylsalicylate degradation